Paracoccus_MinimalMedia_exchanges (Riemer1818/cattlelyst_models_2021): Selenocompound metabolism
Organism: Paracoccus denitrificans
3 reactions and 4 genes.
The model file names no subsystems; reactions are grouped by the subsystem or pathway that their identifiers have in BiGG, VMH, KEGG or MetaCyc, so a group may be only a fragment of its pathway.

- ATP + Selenate <=> PPi + H+ + Adenylylselenate in the cytosol_0. ATP selenate adenylyltransferase (EC 2.7.7.4), encoded by fig|266.10.peg.32 or fig|266.10.peg.190.
- H2O + ATP + Selenide <=> Phosphate + AMP + 2 H+ + Selenophosphate in the cytosol_0. ATP:selenide, water phosphotransferase (EC 2.7.9.3), encoded by fig|266.10.peg.2485.
- H+ + Selenophosphate + L-Seryl-tRNA(Sec) <=> Phosphate + L-Selenocysteinyl-tRNA(Sec) in the cytosol_0. selenophosphate L seryl tRNASec selenium transferase (EC 2.9.1.1), encoded by fig|266.10.peg.433.